GCA_000026225.1 (dienerlab/2026_strain_course): two-component alkanesulfonate monooxygenase
Organism: an organism or community that the file does not name
4 reactions and 4 genes.

1. FMNH2:NAD+ oxidoreductase, EC 1.5.1.39
   2 H+ + NADH + FMN → NAD + FMNH2  (cytosol)
   Genes: CU928158_2_1006 or CU928158_2_3451 or CU928158_2_925
   KEGG R05705; MetaNetX MNXR99607

2. FMN-dependent monooxygenase (taurine), EC 1.14.14.5
   O2 + Taurine + FMNH2 → H2O + H+ + FMN + Sulfite + Aminoacetaldehyde  (cytosol)
   Genes: CU928158_2_1004

3. FMNH2:NADP+ oxidoreductase, EC 1.5.1.39
   2 H+ + NADPH + FMN → NADP + FMNH2  (cytosol)
   Genes: CU928158_2_1006 or CU928158_2_3451 or CU928158_2_925
   KEGG R05706; MetaNetX MNXR99597

4. FMNH2-dependent monooxygenase, EC 1.14.14.5
   O2 + FMNH2 + Isethionate → H2O + H+ + FMN + Sulfite + Glycolaldehyde  (cytosol)
   Genes: CU928158_2_1004
   MetaNetX MNXR99485

Genes: CU928158_2_1006, CU928158_2_3451, CU928158_2_925, CU928158_2_1004